# Cardiolipin Biosynthesis CL(14:0/i-19:0/i-19:0/a-25:0) (PW205866)

Organism: Homo sapiens
Category: Metabolic

## Description
Cardiolipin (CL) is an important component of the inner mitochondrial membrane where it constitutes about 20% of the total lipid composition. It is essential for the optimal function of numerous enzymes that are involved in mitochondrial energy metabolism (Wikipedia). Cardiolipin biosynthesis occurs mainly in the mitochondria, but there also exists an alternative synthesis route for CDP-diacylglycerol that takes place in the endoplasmic reticulum. This second route may supplement this pathway. All membrane-localized enzymes are coloured dark green in the image. First, dihydroxyacetone phosphate (or glycerone phosphate) from glycolysis is used by the cytosolic enzyme glycerol-3-phosphate dehydrogenase [NAD(+)] to synthesize sn-glycerol 3-phosphate. Second, the mitochondrial outer membrane enzyme glycerol-3-phosphate acyltransferase esterifies an acyl-group to the sn-1 position of sn-glycerol 3-phosphate to form 1-acyl-sn-glycerol 3-phosphate (lysophosphatidic acid or LPA). Third, the enzyme 1-acyl-sn-glycerol-3-phosphate acyltransferase converts LPA into phosphatidic acid (PA or 1,2-diacyl-sn-glycerol 3-phosphate) by esterifying an acyl-group to the sn-2 position of the glycerol backbone. PA is then transferred to the inner mitochondrial membrane to continue cardiolipin synthesis. Fourth, magnesium-dependent phosphatidate cytidylyltransferase catalyzes the conversion of PA into CDP-diacylglycerol. Fifth, CDP-diacylglycerol--glycerol-3-phosphate 3-phosphatidyltransferase synthesizes phosphatidylglycerophosphate (PGP). Sixth, phosphatidylglycerophosphatase and protein-tyrosine phosphatase dephosphorylates PGP to form phosphatidylglycerol (PG). Last, cardiolipin synthase catalyzes the synthesis of cardiolipin by transferring a phosphatidyl group from a second CDP-diacylglycerol to PG. It requires a divalent metal cation cofactor.

## Reactions among these elements
1. Dihydroxyacetone phosphate + NADH => Glycerol 3-phosphate + NAD; enzyme: Glycerol-3-phosphate dehydrogenase [NAD(+)], cytoplasmic (GPD1)
2. Tetradecanoyl-CoA  + Glycerol 3-phosphate => Coenzyme A + LysoPA(14:0/0:0); enzyme: Glycerol-3-phosphate acyltransferase (GPAM), glycerol-3-phosphate acyltransferase

## Proteins
Glycerol-3-phosphate dehydrogenase [NAD(+)], cytoplasmic (GPD1, P21695); 1-Acyl-sn-glycerol-3-phosphate acyltransferase epsilon (AGPAT5, Q9NUQ2); Phosphatidate cytidylyltransferase 2 (CDS2, O95674); CDP-diacylglycerol--glycerol-3-phosphate 3-phosphatidyltransferase, mitochondrial (PGS1, Q32NB8); Phosphatidylglycerophosphatase and protein-tyrosine phosphatase 1 (PTPMT1, Q8WUK0); Cardiolipin synthase (CRLS1, Q9UJA2); Glycerol-3-phosphate acyltransferase

## Genes in the diagram
GPAM

## Metabolites
CDP-DG(i-19:0/a-25:0); Coenzyme A; Cytidine monophosphate; Cytidine triphosphate; Dihydroxyacetone phosphate; Glycerol 3-phosphate; Hydrogen Ion; Isononadecanoyl-CoA; LysoPA(14:0/0:0); NAD; NADH; PG(16:0/16:0); PGP(14:0/i-19:0); Phosphate; Pyrophosphate; Tetradecanoyl-CoA ; Water

## References
PMID 16678169, PMID 21173190, PMID 22409430, PMID 16460752